jasmonic acid biosynthesis in an organism or community that the file does not name
Subsystem of filtered-Reactions.tbl (DriesClose/Validation-PaRMMoSaHN), a genome-scale metabolic model of an organism or community that the file does not name. It holds 19 reactions and 1 gene.

reaction | equation | compartment | EC | gene rule | PMID
rxn00598_c0: Succinyl-CoA:acetyl-CoA C-acyltransferase | CoA + 3-Oxoadipyl-CoA → Acetyl-CoA + Succinyl-CoA | cytosol | 2.3.1.9, 2.3.1.16 | KDHFCO_04870 | -
rxn00676_c0: acetyl-CoA:propanoyl-CoA 2-C-acetyltransferase | Acetyl-CoA + Propionyl-CoA ⇌ CoA + 2-Methylacetoacetyl-CoA | cytosol | 2.3.1.9, 2.3.1.16 | KDHFCO_04870 | -
rxn00874_c0: butanoyl-CoA:acetyl-CoA C-butanoyltransferase | Acetyl-CoA + Butyryl-CoA ⇌ CoA + 3-Oxohexanoyl-CoA | cytosol | 2.3.1.9, 2.3.1.16 | KDHFCO_04870 | -
rxn02680_c0: Octanoyl-CoA:acetyl-CoA C-acyltransferase | Acetyl-CoA + Octanoyl-CoA ⇌ CoA + 3-Oxodecanoyl-CoA | cytosol | 2.3.1.9, 2.3.1.16 | KDHFCO_04870 | -
rxn02804_c0: myristoyl-CoA:acetylCoA C-myristoyltransferase | Acetyl-CoA + Myristoyl-CoA ⇌ CoA + 3-Oxopalmitoyl-CoA | cytosol | 2.3.1.9, 2.3.1.16 | KDHFCO_04870 | -
rxn03243_c0: Decanoyl-CoA:acetyl-CoA C-acyltransferase | Acetyl-CoA + Decanoyl-CoA ⇌ CoA + 3-Oxododecanoyl-CoA | cytosol | 2.3.1.9, 2.3.1.16 | KDHFCO_04870 | -
rxn03248_c0: Hexanoyl-CoA:acetyl-CoA C-acyltransferase | Acetyl-CoA + Hexanoyl-CoA ⇌ CoA + 3-Oxooctanoyl-CoA | cytosol | 2.3.1.9, 2.3.1.16 | KDHFCO_04870 | -
rxn03796_c0: rxn03796 | CoA + Benzoyl acetyl-CoA ⇌ H+ + Acetyl-CoA + Benzoyl-CoA | cytosol | 2.3.1.9, 2.3.1.16 | KDHFCO_04870 | -
rxn05831_c0: Acyl-CoA:acetyl-CoA C-acyltransferase | Acetyl-CoA + Acyl-CoA ⇌ CoA + 3-Oxoacyl-CoA | cytosol | 2.3.1.9, 2.3.1.16 | KDHFCO_04870 | -
rxn06510_c0: Lauroyl-CoA:acetyl-CoA C-acyltransferase | Acetyl-CoA + Lauroyl-CoA ⇌ CoA + 3-Oxotetradecanoyl-CoA | cytosol | 2.3.1.9, 2.3.1.16 | KDHFCO_04870 | -
rxn07681_c0: rxn07681 | Acetyl-CoA + OPC6-CoA ⇌ CoA + 3-Oxo-OPC8-CoA | cytosol | 2.3.1.9, 2.3.1.16 | KDHFCO_04870 | -
rxn07685_c0: rxn07685 | Acetyl-CoA + OPC4-CoA ⇌ CoA + 3-Oxo-OPC6-CoA | cytosol | 2.3.1.9, 2.3.1.16 | KDHFCO_04870 | -
rxn07689_c0: rxn07689 | Acetyl-CoA + (+)-7-Isojasmonic acid CoA ⇌ CoA + 3-Oxo-OPC4-CoA | cytosol | 2.3.1.9, 2.3.1.16 | KDHFCO_04870 | -
rxn07727_c0: rxn07727 | Acetyl-CoA + (4Z,7Z,10Z,13Z,16Z,19Z)-Docosahexaenoyl-CoA ⇌ CoA + (6Z,9Z,12Z,15Z,18Z,21Z)-3-Oxotetracosahexa-6,9,12,15,18,21-enoyl-CoA | cytosol | 2.3.1.9, 2.3.1.16 | KDHFCO_04870 | -
rxn07743_c0: rxn07743 | Acetyl-CoA + (4Z,7Z,10Z,13Z,16Z)-Docosapentaenoyl-CoA ⇌ CoA + (6Z,9Z,12Z,15Z,18Z)-3-Oxotetracosapenta-6,9,12,15,18-enoyl-CoA | cytosol | 2.3.1.9, 2.3.1.16 | KDHFCO_04870 | -
rxn07880_c0: 7-methyl-3-oxo-6-octenoyl-CoA:acetyl-CoA C-acyltransferase | CoA + 7-Methyl-3-oxo-6-octenoyl-CoA ⇌ Acetyl-CoA + 5-Methylhex-4-enoyl-CoA | cytosol | 2.3.1.9, 2.3.1.16 | KDHFCO_04870 | -
rxn07884_c0: 3-methylcrotonyl-CoA:acetyl-CoA C-acyltransferase | CoA + 5-Methyl-3-oxo-4-hexenoyl-CoA ⇌ H+ + Acetyl-CoA + Dimethylacryloyl-CoA | cytosol | 2.3.1.9, 2.3.1.16 | KDHFCO_04870 | -
rxn03288_c0: acetyl-CoA C-acyltransferase, putative / 3-ketoacyl-CoA thiolase, putative | CoA + 3alpha,7alpha-Dihydroxy-5beta-24-oxocholestanoyl-CoA → Propionyl-CoA + Chenodeoxyglycocholoyl-CoA | cytosol | 2.3.1.9, 2.3.1.16 | KDHFCO_04870 | -
rxn08767_c0: 3-ketoacyl-CoA thiolase | CoA + 3-Oxostearoyl-CoA → H+ + Acetyl-CoA + Palmitoyl-CoA | cytosol | 2.3.1.9, 2.3.1.16 | KDHFCO_04870 | -